Glycolysis/Gluconeogenesis in Yarrowia lipolytica CLIB122
Subsystem of blankName (SysBioChalmers/Yarrowia_Multifactor), a genome-scale metabolic model of Yarrowia lipolytica CLIB122. It holds 42 reactions and 27 genes.

reaction | equation | compartment | EC | gene rule | PMID
114: acetyl-CoA synthetase nuclear | acetate [nucleus] + ATP [nucleus] + CoA [nucleus] + 0.00213856 prot_Q6C2Q5 [cytoplasm] -> acetyl-CoA [nucleus] + AMP [nucleus] + diphosphate [nucleus] | several | - | YALI0F05962g | - Closed in the default model.
163_EXP_1: alcohol dehydrogenase (ethanol to acetaldehyde) | NAD + ethanol + 0.003425 prot_Q6CGX5 -> H+_p+1 + NADH + acetaldehyde | cytoplasm | - | YALI0A15147g | -
356_REV: diphosphoglyceromutase (reversible) | H+_p+1 + 2,3-bisphospho-D-glyceric acid + 1.39512 prot_Q6CFX7 -> 1,3-bisphospho-D-glycerate | cytoplasm | - | YALI0B02728g | -
356: diphosphoglyceromutase | 1,3-bisphospho-D-glycerate + 6.32824 prot_Q6CFX7 -> H+_p+1 + 2,3-bisphospho-D-glyceric acid | cytoplasm | - | YALI0B02728g | -
486_REV: glyceraldehyde-3-phosphate dehydrogenase (reversible) | H+_p+1 + NADH + 1,3-bisphospho-D-glycerate + 0.115421 prot_Q6CCU7 -> NAD + phosphate + glyceraldehyde 3-phosphate | cytoplasm | - | YALI0C06369g | -
1054_REV: triose-phosphate isomerase (reversible) | glyceraldehyde 3-phosphate + 0.182849 prot_Q6C2T9 -> dihydroxyacetone phosphate | cytoplasm | - | YALI0F05214g | -
1054: triose-phosphate isomerase | dihydroxyacetone phosphate + 0.0148944 prot_Q6C2T9 -> glyceraldehyde 3-phosphate | cytoplasm | - | YALI0F05214g | -
450_REV: fructose-bisphosphate aldolase (reversible) | dihydroxyacetone phosphate + glyceraldehyde 3-phosphate + 0.77654 prot_Q6C4K5 -> D-fructose 1,6-bisphosphate | cytoplasm | - | YALI0E26004g | -
449: fructose-bisphosphatase | H2O + D-fructose 1,6-bisphosphate + 2.08039 prot_Q6CGV1 -> D-fructose 6-phosphate + phosphate | cytoplasm | - | YALI0A15972g | -
467_REV: glucose-6-phosphate isomerase (reversible) | D-fructose 6-phosphate + 0.0264714 prot_Q6C2I1 -> D-glucose 6-phosphate | cytoplasm | - | YALI0F07711g | -
467: glucose-6-phosphate isomerase | D-glucose 6-phosphate + 0.00622293 prot_Q6C2I1 -> D-fructose 6-phosphate | cytoplasm | - | YALI0F07711g | -
886: phosphofructokinase | ATP + D-fructose 6-phosphate + 0.0807291 prot_P59680 -> H+_p+1 + ADP + D-fructose 1,6-bisphosphate | cytoplasm | - | YALI0D16357g | -
960_EXP_1: pyruvate decarboxylase (acetoin-forming) | H+_p+1 + acetaldehyde + pyruvate + 0.0841787 prot_Q6C9L5 -> (R)-acetoin + CO2 | cytoplasm | - | YALI0D10131g | -
960_EXP_2: pyruvate decarboxylase (acetoin-forming) | H+_p+1 + acetaldehyde + pyruvate + 0.088858 prot_Q6CA04 -> (R)-acetoin + CO2 | cytoplasm | - | YALI0D06930g | -
962: pyruvate kinase | H+_p+1 + phosphoenolpyruvate + ADP + 0.0678496 prot_P30614 -> ATP + pyruvate | cytoplasm | - | YALI0F09185g | -
450: fructose-bisphosphate aldolase | D-fructose 1,6-bisphosphate + 0.172102 prot_Q6C4K5 -> dihydroxyacetone phosphate + glyceraldehyde 3-phosphate | cytoplasm | - | YALI0E26004g | -
486: glyceraldehyde-3-phosphate dehydrogenase | NAD + phosphate + glyceraldehyde 3-phosphate + 0.0717321 prot_Q6CCU7 -> H+_p+1 + NADH + 1,3-bisphospho-D-glycerate | cytoplasm | - | YALI0C06369g | -
892: phosphoglycerate kinase | ADP + 1,3-bisphospho-D-glycerate + 0.0129132 prot_P29407 -> ATP + 3-phosphoglycerate | cytoplasm | - | YALI0D12400g | -
892_REV: phosphoglycerate kinase (reversible) | ATP + 3-phosphoglycerate + 0.0351318 prot_P29407 -> ADP + 1,3-bisphospho-D-glycerate | cytoplasm | - | YALI0D12400g | -
893: phosphoglycerate mutase | 3-phosphoglycerate + 0.0144439 prot_Q6CFX7 -> 2-phospho-D-glyceric acid | cytoplasm | - | YALI0B02728g | -
366: enolase | 2-phospho-D-glyceric acid + 0.50396 prot_Q6C1F3 -> phosphoenolpyruvate + H2O | cytoplasm | - | YALI0F16819g | -
366_REV: enolase (reversible) | phosphoenolpyruvate + H2O + 0.385693 prot_Q6C1F3 -> 2-phospho-D-glyceric acid | cytoplasm | - | YALI0F16819g | -
893_REV: phosphoglycerate mutase (reversible) | 2-phospho-D-glyceric acid + 1.21443 prot_Q6CFX7 -> 3-phosphoglycerate | cytoplasm | - | YALI0B02728g | -
888: phosphoglucomutase | D-glucose 6-phosphate + 2.0542 prot_Q6C7B8 -> D-glucose 1-phosphate | cytoplasm | - | YALI0E02090g | -
888_REV: phosphoglucomutase (reversible) | D-glucose 1-phosphate + 1.24272 prot_Q6C7B8 -> D-glucose 6-phosphate | cytoplasm | - | YALI0E02090g | -
173: aldehyde dehydrogenase (acetaldehyde, NADP) | acetaldehyde + H2O + NADP(+) + 1.19489 prot_Q6CD79 -> 2 H+_p+1 + acetate + NADPH | cytoplasm | - | YALI0C03025g | - Closed in the default model.
112: acetyl-CoA synthetase | ATP + acetate + CoA + 0.00213856 prot_Q6C2Q5 -> diphosphate + acetyl-CoA + AMP | cytoplasm | - | YALI0F05962g | -
2116_EXP_1: acetaldehyde dehydrogenase | NAD + acetaldehyde + H2O + 2.17898 prot_Q6C9V7 -> H+_p+1 + NADH + acetate | cytoplasm | - | YALI0D07942g | - Closed in the default model.
2116_EXP_2: acetaldehyde dehydrogenase | NAD + acetaldehyde + H2O + 1.70979 prot_Q6C2W9 -> H+_p+1 + NADH + acetate | cytoplasm | - | YALI0F04444g | - Closed in the default model.
95_EXP_1: acetaldehyde condensation | 2 acetaldehyde + 7.01179 prot_Q6C9L5 -> (R)-acetoin | cytoplasm | - | YALI0D10131g | -
95_EXP_2: acetaldehyde condensation | 2 acetaldehyde + 2.51248 prot_Q6CA04 -> (R)-acetoin | cytoplasm | - | YALI0D06930g | -
163_EXP_2: alcohol dehydrogenase (ethanol to acetaldehyde) | NAD + ethanol + 0.00343102 prot_Q6CGT5 -> H+_p+1 + NADH + acetaldehyde | cytoplasm | - | YALI0A16379g | -
163_EXP_3: alcohol dehydrogenase (ethanol to acetaldehyde) | NAD + ethanol + 0.00343778 prot_Q6C7T0 -> H+_p+1 + NADH + acetaldehyde | cytoplasm | - | YALI0D25630g | -
163_EXP_4: alcohol dehydrogenase (ethanol to acetaldehyde) | NAD + ethanol + 0.00347722 prot_Q6C6P0 -> H+_p+1 + NADH + acetaldehyde | cytoplasm | - | YALI0E07766g | -
163_EXP_5: alcohol dehydrogenase (ethanol to acetaldehyde) | NAD + ethanol + 0.00345509 prot_F2Z678 -> H+_p+1 + NADH + acetaldehyde | cytoplasm | - | YALI0E17787g | -
174: aldehyde dehydrogenase (acetylaldehyde, NAD) | H2O [mitochondrion] + NAD [mitochondrion] + acetaldehyde [mitochondrion] + 0.0654201 prot_Q6C7J6 [cytoplasm] -> acetate [mitochondrion] + 2 H+_p+1 [mitochondrion] + NADH [mitochondrion] | several | - | YALI0E00264g | -
113: acetyl-CoA synthetase | acetate [mitochondrion] + ATP [mitochondrion] + CoA [mitochondrion] + 0.00213856 prot_Q6C2Q5 [cytoplasm] -> diphosphate [mitochondrion] + AMP [mitochondrion] + acetyl-CoA [mitochondrion] | several | - | YALI0F05962g | - Closed in the default model.
165: mitochondrial alcohol dehydrogenase | acetaldehyde [mitochondrion] + H+_p+1 [mitochondrion] + NADH [mitochondrion] + 0.406702 prot_Q6BZZ4 [cytoplasm] -> NAD [mitochondrion] + ethanol [mitochondrion] | several | - | YALI0F29623g | -
175: aldehyde dehydrogenase (acetylaldehyde, NADP) | NADP(+) [mitochondrion] + H2O [mitochondrion] + acetaldehyde [mitochondrion] + 0.0654201 prot_Q6C7J6 [cytoplasm] -> NADPH [mitochondrion] + acetate [mitochondrion] + 2 H+_p+1 [mitochondrion] | several | - | YALI0E00264g | - Closed in the default model.
534_EXP_1: hexokinase (D-glucose:ATP) | ATP + D-glucose + 9.84265 prot_F2Z672 -> H+_p+1 + ADP + D-glucose 6-phosphate | cytoplasm | - | YALI0B22308g | -
534_EXP_2: hexokinase (D-glucose:ATP) | ATP + D-glucose + 0.0971944 prot_Q6C5S9 -> H+_p+1 + ADP + D-glucose 6-phosphate | cytoplasm | - | YALI0E15488g | -
884: phosphoenolpyruvate carboxykinase | ATP + oxaloacetate + 0.453501 prot_Q6CBN4 -> phosphoenolpyruvate + ADP + CO2 | cytoplasm | - | YALI0C16995g | -

Genes: YALI0F05214g, YALI0F05962g, YALI0A15147g, YALI0A16379g, YALI0D25630g, YALI0E07766g, YALI0E17787g, YALI0F29623g, YALI0C03025g, YALI0E00264g, YALI0D07942g, YALI0F04444g, YALI0B02728g, YALI0F16819g, YALI0A15972g, YALI0E26004g, YALI0F07711g, YALI0C06369g, YALI0B22308g, YALI0E15488g, YALI0C16995g, YALI0D16357g, YALI0E02090g, YALI0D12400g, YALI0D10131g, YALI0D06930g, YALI0F09185g